450.90 (emmamglass/PATHGENN): Drug metabolism - other enzymes
Organism: Legionella longbeachae
10 reactions and 14 genes.
The model file names no subsystems; reactions are grouped by the subsystem or pathway that their identifiers have in BiGG, VMH, KEGG or MetaCyc, so a group may be only a fragment of its pathway.
The model names genes by KEGG entries, such as llo:LLO_1593. These are probably homologs, not this organism's own genes.

- 6-Methylmercaptopurine + PRPP ⇌ 6-Methylthioinosine-5'-monophosphate + PPi + H+ in the cytosol. 6-Methylthiopurine 5'-Monophosphate Ribonucleotide:Diphosphate Phospho-D-Ribosyltransferase (EC 2.4.2.8), encoded by llo:LLO_1593.
- Mercaptopurine + PRPP ⇌ 6-Thioinosine 5'-monophosphate + PPi + H+ in the cytosol. 6-Thioinosine 5'-Monophosphate:Diphosphate Phospho-D-Ribosyltransferase (EC 2.4.2.8), encoded by llo:LLO_1593.
- 6-Thioinosine 5'-monophosphate + H2O + NAD ⇌ 6-Thioxanthine 5'-monophosphate + NADH + H+ in the cytosol. 6-thioinosine 5'-monophosphate:NAD+ oxidoreductase (EC 1.1.1.205), encoded by llo:LLO_0205 or llo:LLO_2252 or mif:Metin_1180 or metf:CFE53_00535 or mjh:JH146_0021.
- 6-Thioxanthine 5'-monophosphate + H2O + ATP + L-Glutamine ⇌ 6-Thioguanosine monophosphate + PPi + AMP + L-Glutamate + 3 H+ in the cytosol. 6-Thioxanthine 5'-Monophosphate:L-Glutamine Amido-Ligase (Amp-Forming) (EC 6.3.5.2), encoded by llo:LLO_2251 or bsto:C0V70_04755 or ftu:FTT_0909.
- Thioguanine + PRPP ⇌ PPi + H+ + 6-Thioguanosine monophosphate in the cytosol. 6-Thioguanosine Monophosphate:Diphosphate Phospho-D-Ribosyltransferase (EC 2.4.2.8), encoded by llo:LLO_1593.
- 5'-Deoxy-5-fluorocytidine + H2O + H+ ⇌ Doxifluridine + NH3 in the cytosol. 5'-deoxy-5-fluorocytidine aminohydrolase (EC 3.5.4.5), encoded by llo:LLO_1784.
- 5-Fluorouridine + ATP ⇌ 5-Fluorouridine monophosphate + ADP + H+ in the cytosol. ATP:5-fluorouridine 5'-phosphotransferase (EC 2.7.1.48), encoded by llo:LLO_0005 or llo:LLO_1045.
- 5-FU + 5-Deoxyribose-1-phosphate → Phosphate + Doxifluridine in the cytosol. 5'-deoxy-5-fluorouridine:phosphate deoxy-alpha-D-ribosyltransferase (EC 2.4.2.4), encoded by llo:LLO_2198.
- deoxyribose-1-phosphate + 5-FU → Floxuridine + Phosphate in the cytosol. 5-fluorodeoxyuridine:phosphate deoxy-alpha-D-ribosyltransferase (EC 2.4.2.4), encoded by llo:LLO_2198.
- Floxuridine + ATP ⇌ 5-Fluorodeoxyuridine monophosphate + ADP + H+ in the cytosol. ATP:5-fluorodeoxyuridine 5'-phosphotransferase (EC 2.7.1.21), encoded by llo:LLO_0019.